One subsystem of AGORA2 Enterococcus faecium E1636, a genome-scale metabolic model of Enterococcus faecium E1636, version 2.01: 15 reactions and 23 genes.

- 5-amino-1-(5-phospho-D-ribosyl)imidazole-4-carboxylate + proton => 5-amino-1-(5-phospho-D-ribosyl)imidazole + Carbon dioxide in the cytosol. 5aizc decarboxylase (EC 4.1.1.21), encoded by (EFME1636_RS13090 and EFME1636_RS13085) or EFME1636_RS13085 or EFME1636_RS13090 or (WP_002298911.1 or tdc [WP_002286400.1]).
- 5-Hydroxyisourate + Water <=> 5-Hydroxy-2-oxo-4-ureido-2,5-dihydro-1H-imidazole-5-carboxylate + proton in the cytosol. 5-Hydroxyisourate amidohydrolase, encoded by EFME1636_RS16085 or WP_002299650.1 or E6A31_RS06350 [WP_002288875.1].
- Adenosine + Water => Adenine + D-ribose in the cytosol. adenosine hydrolase (EC 3.2.2.8), encoded by EFME1636_RS16750 or WP_002299410.1.
- 2-deoxyadenosine + hydrogenphosphate <=> 2-Deoxy-D-ribose 1-phosphate + Adenine in the cytosol. Purine-Nucleoside Phosphorylase (Deoxyadenosine) (EC 2.4.2.1), encoded by (EFME1636_RS10895 or EFME1636_RS10900) or (deoD [WP_002289197.1] or E6A31_RS00285 [WP_002289198.1]).
- Deoxyguanosine + hydrogenphosphate <=> 2-Deoxy-D-ribose 1-phosphate + Guanine in the cytosol. Purine-Nucleoside Phosphorylase (Deoxyguanosine) (EC 2.4.2.1, 2.4.2.4), encoded by (EFME1636_RS10900 or EFME1636_RS10895) or (deoD [WP_002289197.1] or E6A31_RS00285 [WP_002289198.1]).
- Deoxyinosine + hydrogenphosphate <=> 2-Deoxy-D-ribose 1-phosphate + Hypoxanthine in the cytosol. Purine-Nucleoside Phosphorylase (Deoxyinosine) (EC 2.4.2.1, 2.4.2.4), encoded by (EFME1636_RS10900 or EFME1636_RS10895) or (E6A31_RS00285 [WP_002289198.1] or deoD [WP_002289197.1]).
- Inosine + hydrogenphosphate <=> Hypoxanthine + alpha-D-Ribose 1-phosphate in the cytosol. Purine-Nucleoside Phosphorylase (Inosine) (EC 2.4.2.1, 2.4.2.15), encoded by (EFME1636_RS10900 or EFME1636_RS10895) or (deoD [WP_002289197.1] or E6A31_RS00285 [WP_002289198.1]).
- Nebularine + hydrogenphosphate <=> Purine + alpha-D-Ribose 1-phosphate in the cytosol. Purine nucleoside:orthophosphate ribosyltransferase, encoded by E6A31_RS00285 [WP_002289198.1] or deoD [WP_002289197.1].
- Guanosine + hydrogenphosphate <=> Guanine + alpha-D-Ribose 1-phosphate in the cytosol. Purine-Nucleoside Phosphorylase (Guanosine) (EC 2.4.2.1, 2.4.2.15), encoded by (EFME1636_RS10900 or EFME1636_RS10895) or (E6A31_RS00285 [WP_002289198.1] or deoD [WP_002289197.1]).
- hydrogenphosphate + Urate-3-ribonucleoside <=> alpha-D-Ribose 1-phosphate + Urate in the cytosol. Urate-3-ribonucleoside:orthophosphate D-ribosyltransferase, encoded by WP_002298573.1 or EFME1636_RS10940.
- N-Formimidoylglycine <=> 4-Imidazolone + Water + proton in the cytosol. N-Formiminoglycine hydroxylase, encoded by EFME1636_RS10030.
- Water + Ureidoglycine <=> Ammonium + (-)-Ureidoglycolate in the cytosol. Ureidoglycine aminohydrolase (EC 3.5.3.26), encoded by EFME1636_RS11410 or EFME1636_RS11420 or WP_002298719.1 or WP_002298722.1.
- Water + Xanthine <=> 5-Ureido-4-imidazole carboxylate + proton in the cytosol. Xanthine hydrolysis, encoded by EFME1636_RS10030.
- 5-Ureido-4-imidazole carboxylate + Water + 2 proton <=> 4-Amino-5-imidazolecarboxylic acid + Carbon dioxide + Ammonium in the cytosol. 5-Ureido-4-imidazole carboxylate hydrolase, encoded by EFME1636_RS11420 or EFME1636_RS11410 or WP_002298722.1 or WP_002298719.1.
- 5-Phospho-alpha-D-ribose 1-diphosphate + Xanthine => Diphosphate + Xanthosine 5-phosphate in the cytosol. xanthine phosphoribosyltransferase (EC 2.4.2.22, 2.4.2.8), encoded by EFME1636_RS08555 or (EFME1636_RS13100 or E6A31_RS05590 [WP_002295469.1]).

Genes: EFME1636_RS13090, EFME1636_RS13085, WP_002298911.1, tdc, EFME1636_RS16085, WP_002299650.1, E6A31_RS06350, EFME1636_RS16750, WP_002299410.1, EFME1636_RS10030, E6A31_RS00285, deoD, EFME1636_RS10895, EFME1636_RS10900, EFME1636_RS11420, EFME1636_RS11410, WP_002298722.1, WP_002298719.1, WP_002298573.1, EFME1636_RS10940, EFME1636_RS08555, EFME1636_RS13100, E6A31_RS05590

Subsystem: Purine catabolism